blankName (QuantitativeBiology/ai-hackathon-humangem): Transport reactions (part 3 of 20)
Organism: Homo sapiens
4157 reactions and 563 genes.

307. MAR06212
   HCO3- [cytosol] + prostaglandin I2 [extracellular] + S-glutathionyl-2-4-dinitrobenzene [cytosol] <-> HCO3- [extracellular] + prostaglandin I2 [cytosol] + S-glutathionyl-2-4-dinitrobenzene [extracellular]
   Genes: SLCO1B1
   Evidence: PMID 14579113, 11076396

308. MAR06213
   HCO3- [cytosol] + prostaglandin I2 [extracellular] + S-glutathionyl-ethacrynic acid [cytosol] <-> HCO3- [extracellular] + prostaglandin I2 [cytosol] + S-glutathionyl-ethacrynic acid [extracellular]
   Genes: SLCO1B1
   Evidence: PMID 14579113, 11076396

309. Transport of Phosphoenolpyruvate (MAR09112), EC 1.5.1.2
   HCO3- [extracellular] + PEP [cytosol] <-> HCO3- [cytosol] + PEP [extracellular]

310. MAR01878
   HCO3- [cytosol] + taurocholate [extracellular] -> HCO3- [extracellular] + taurocholate [cytosol]
   Genes: SLCO1A2 or SLCO4A1 or SLCO1B3 or SLCO1B1

311. Folate Transport by OATP (MAR09885)
   folate [extracellular] + HCO3- [cytosol] <-> folate [cytosol] + HCO3- [extracellular]
   Genes: SLCO1A2 or SLCO1B1

312. MAR07684
   folate [cytosol] + hydroxide [extracellular] <-> folate [extracellular] + hydroxide [cytosol]
   Genes: SLC19A1
   Evidence: PMID 9602167

313. MAR05007
   folate [extracellular] -> folate [cytosol]
   Genes: FOLR1 or FOLR3 or FOLR2
   Evidence: PMID 14739191, 14977409, 14998787, 16109384, 16171773, 16750224

314. MAR05006
   folate [cytosol] -> folate [mitochondria]
   Evidence: PMID 14739191, 14977409, 14998787, 16109384, 16171773, 16750224

315. Folate Transport via Anion Antiport (MAR01047), EC 3.1.3.11
   folate [extracellular] + H2O [cytosol] <-> folate [cytosol] + H2O [extracellular]
   Genes: SLC19A1
   Evidence: PMID 11375437, 14770311

316. Folate Transport by ABCa11 (MAR09882)
   ATP [cytosol] + folate [cytosol] + H2O [cytosol] -> ADP [cytosol] + folate [extracellular] + H+ [cytosol] + Pi [cytosol]
   Genes: ABCB4 or ABCC2 or ABCC1 or ABCC5 or ABCG2 or ABCC11 or ABCC4

317. Transport of Folate (MAR06893)
   folate [extracellular] + H+ [extracellular] -> folate [cytosol] + H+ [cytosol]
   Genes: SLC46A1
   Evidence: PMID 19762432
   Note: https://doi.org/10.1258/000456306775141713 chapter 17, page 353

318. Folate Transport by Oat1 (MAR09883)
   AKG [cytosol] + folate [extracellular] + Na+ [extracellular] <-> AKG [extracellular] + folate [cytosol] + Na+ [cytosol]
   Genes: SLC22A6

319. MAR04933
   AKG [extracellular] + Na+ [extracellular] -> AKG [cytosol] + Na+ [cytosol]
   Genes: SLC25A19
   Evidence: PMID 11287335, 11327718

320. MAR09588
   AKG [cytosol] + cimetidine [extracellular] -> AKG [extracellular] + cimetidine [cytosol]
   Genes: SLC22A7 or SLC22A8 or SLC22A6

321. MAR05992
   AKG [extracellular] + 3 Na+ [extracellular] -> AKG [cytosol] + 3 Na+ [cytosol]
   Genes: SLC13A3
   Evidence: PMID 12739168, 12915942

322. MAR06014
   AKG [cytosol] + pyruvate [extracellular] <-> AKG [extracellular] + pyruvate [cytosol]
   Genes: SLC16A8 or SLC16A6 or SLC16A7 or SLC16A3 or SLC16A1 or SLC16A4 or SLC16A5
   Evidence: PMID 12739169

323. MAR06022
   acetate [extracellular] + AKG [cytosol] <-> acetate [cytosol] + AKG [extracellular]
   Genes: SLC16A8 or SLC16A6 or SLC16A7 or SLC16A3 or SLC16A1 or SLC16A4 or SLC16A5
   Evidence: PMID 12739169

324. MAR06001
   acetate [cytosol] + acetoacetate [extracellular] <-> acetate [extracellular] + acetoacetate [cytosol]
   Genes: SLC16A8 or SLC16A6 or SLC16A7 or SLC16A3 or SLC16A1 or SLC16A4 or SLC16A5
   Evidence: PMID 12739169

325. MAR04934
   acetate [extracellular] + Na+ [extracellular] -> acetate [cytosol] + Na+ [cytosol]
   Evidence: PMID 12107270, 12739169, 12829793, 17245649, 18375207, 8476015, 8557697, 9786900

326. MAR06008
   2-hydroxybutyrate [cytosol] + acetate [extracellular] <-> 2-hydroxybutyrate [extracellular] + acetate [cytosol]
   Genes: SLC16A8 or SLC16A6 or SLC16A7 or SLC16A3 or SLC16A1 or SLC16A4 or SLC16A5
   Evidence: PMID 12739169

327. MAR06006
   2-hydroxybutyrate [cytosol] + acetoacetate [extracellular] <-> 2-hydroxybutyrate [extracellular] + acetoacetate [cytosol]
   Genes: SLC16A8 or SLC16A6 or SLC16A7 or SLC16A3 or SLC16A1 or SLC16A4 or SLC16A5
   Evidence: PMID 12739169

328. MAR06007
   2-hydroxybutyrate [cytosol] + pyruvate [extracellular] <-> 2-hydroxybutyrate [extracellular] + pyruvate [cytosol]
   Genes: SLC16A8 or SLC16A6 or SLC16A7 or SLC16A3 or SLC16A1 or SLC16A4 or SLC16A5
   Evidence: PMID 12739169

329. MAR06009
   2-hydroxybutyrate [cytosol] + formate [extracellular] <-> 2-hydroxybutyrate [extracellular] + formate [cytosol]
   Genes: SLC16A8 or SLC16A6 or SLC16A7 or SLC16A3 or SLC16A1 or SLC16A4 or SLC16A5
   Evidence: PMID 12739169

330. MAR06010
   2-hydroxybutyrate [cytosol] + propanoate [extracellular] <-> 2-hydroxybutyrate [extracellular] + propanoate [cytosol]
   Genes: SLC16A8 or SLC16A6 or SLC16A7 or SLC16A3 or SLC16A1 or SLC16A4 or SLC16A5
   Evidence: PMID 12739169

331. MAR06011
   2-hydroxybutyrate [cytosol] + L-lactate [extracellular] <-> 2-hydroxybutyrate [extracellular] + L-lactate [cytosol]
   Genes: SLC16A8 or SLC16A6 or SLC16A7 or SLC16A3 or SLC16A1 or SLC16A4 or SLC16A5
   Evidence: PMID 12739169

332. MAR06012
   2-hydroxybutyrate [cytosol] + butyrate [extracellular] <-> 2-hydroxybutyrate [extracellular] + butyrate [cytosol]
   Genes: SLC16A8 or SLC16A6 or SLC16A7 or SLC16A3 or SLC16A1 or SLC16A4 or SLC16A5
   Evidence: PMID 12739169

333. MAR06013
   2-hydroxybutyrate [cytosol] + retinoate [extracellular] <-> 2-hydroxybutyrate [extracellular] + retinoate [cytosol]
   Genes: SLC16A8 or SLC16A6 or SLC16A7 or SLC16A3 or SLC16A1 or SLC16A4 or SLC16A5
   Evidence: PMID 12739169

334. MAR06030
   2-hydroxybutyrate [cytosol] + AKG [extracellular] <-> 2-hydroxybutyrate [extracellular] + AKG [cytosol]
   Genes: SLC16A8 or SLC16A6 or SLC16A7 or SLC16A3 or SLC16A1 or SLC16A4 or SLC16A5
   Evidence: PMID 12739169

335. MAR06054
   (R)-3-hydroxybutanoate [cytosol] + 2-hydroxybutyrate [extracellular] <-> (R)-3-hydroxybutanoate [extracellular] + 2-hydroxybutyrate [cytosol]
   Genes: SLC16A8 or SLC16A6 or SLC16A7 or SLC16A3 or SLC16A1 or SLC16A4 or SLC16A5
   Evidence: PMID 12739169

336. MAR05018
   (R)-3-hydroxybutanoate [extracellular] + H+ [extracellular] -> (R)-3-hydroxybutanoate [cytosol] + H+ [cytosol]
   Genes: SLC16A8 or SLC16A6 or SLC16A7 or SLC16A3 or SLC16A1 or SLC16A4 or SLC16A5
   Evidence: PMID 12739169, 18305372

337. MAR06021
   (R)-3-hydroxybutanoate [cytosol] + pyruvate [extracellular] <-> (R)-3-hydroxybutanoate [extracellular] + pyruvate [cytosol]
   Genes: SLC16A8 or SLC16A6 or SLC16A7 or SLC16A3 or SLC16A1 or SLC16A4 or SLC16A5
   Evidence: PMID 12739169

338. MAR06029
   (R)-3-hydroxybutanoate [cytosol] + AKG [extracellular] <-> (R)-3-hydroxybutanoate [extracellular] + AKG [cytosol]
   Genes: SLC16A8 or SLC16A6 or SLC16A7 or SLC16A3 or SLC16A1 or SLC16A4 or SLC16A5
   Evidence: PMID 12739169

339. MAR06036
   (R)-3-hydroxybutanoate [cytosol] + acetate [extracellular] <-> (R)-3-hydroxybutanoate [extracellular] + acetate [cytosol]
   Genes: SLC16A8 or SLC16A6 or SLC16A7 or SLC16A3 or SLC16A1 or SLC16A4 or SLC16A5
   Evidence: PMID 12739169

340. MAR06041
   (R)-3-hydroxybutanoate [cytosol] + formate [extracellular] <-> (R)-3-hydroxybutanoate [extracellular] + formate [cytosol]
   Genes: SLC16A8 or SLC16A6 or SLC16A7 or SLC16A3 or SLC16A1 or SLC16A4 or SLC16A5
   Evidence: PMID 12739169

341. MAR06045
   (R)-3-hydroxybutanoate [cytosol] + propanoate [extracellular] <-> (R)-3-hydroxybutanoate [extracellular] + propanoate [cytosol]
   Genes: SLC16A8 or SLC16A6 or SLC16A7 or SLC16A3 or SLC16A1 or SLC16A4 or SLC16A5
   Evidence: PMID 12739169

342. MAR06047
   (R)-3-hydroxybutanoate [cytosol] + acetoacetate [extracellular] <-> (R)-3-hydroxybutanoate [extracellular] + acetoacetate [cytosol]
   Genes: SLC16A8 or SLC16A6 or SLC16A7 or SLC16A3 or SLC16A1 or SLC16A4 or SLC16A5
   Evidence: PMID 12739169

343. MAR06050
   (R)-3-hydroxybutanoate [cytosol] + L-lactate [extracellular] <-> (R)-3-hydroxybutanoate [extracellular] + L-lactate [cytosol]
   Genes: SLC16A8 or SLC16A6 or SLC16A7 or SLC16A3 or SLC16A1 or SLC16A4 or SLC16A5
   Evidence: PMID 12739169

344. MAR06052
   (R)-3-hydroxybutanoate [cytosol] + butyrate [extracellular] <-> (R)-3-hydroxybutanoate [extracellular] + butyrate [cytosol]
   Genes: SLC16A8 or SLC16A6 or SLC16A7 or SLC16A3 or SLC16A1 or SLC16A4 or SLC16A5
   Evidence: PMID 12739169

345. MAR06053
   (R)-3-hydroxybutanoate [cytosol] + retinoate [extracellular] <-> (R)-3-hydroxybutanoate [extracellular] + retinoate [cytosol]
   Genes: SLC16A8 or SLC16A6 or SLC16A7 or SLC16A3 or SLC16A1 or SLC16A4 or SLC16A5
   Evidence: PMID 12739169

346. MAR06005
   acetoacetate [cytosol] + retinoate [extracellular] <-> acetoacetate [extracellular] + retinoate [cytosol]
   Genes: SLC16A8 or SLC16A6 or SLC16A7 or SLC16A3 or SLC16A1 or SLC16A4 or SLC16A5
   Evidence: PMID 12739169

347. MAR04976
   acetoacetate [extracellular] + H+ [extracellular] -> acetoacetate [cytosol] + H+ [cytosol]
   Genes: SLC16A8 or SLC16A6 or SLC16A7 or SLC16A3 or SLC16A1 or SLC16A4 or SLC16A5
   Evidence: PMID 12107270, 12739169, 12829793, 17173541, 17245649, 18305372, 18375207, 8476015, 8557697, 9786900

348. MAR06000
   acetoacetate [cytosol] + pyruvate [extracellular] <-> acetoacetate [extracellular] + pyruvate [cytosol]
   Genes: SLC16A8 or SLC16A6 or SLC16A7 or SLC16A3 or SLC16A1 or SLC16A4 or SLC16A5
   Evidence: PMID 12739169

349. MAR06002
   acetoacetate [cytosol] + formate [extracellular] <-> acetoacetate [extracellular] + formate [cytosol]
   Genes: SLC16A8 or SLC16A6 or SLC16A7 or SLC16A3 or SLC16A1 or SLC16A4 or SLC16A5
   Evidence: PMID 12739169

350. MAR06003
   acetoacetate [cytosol] + propanoate [extracellular] <-> acetoacetate [extracellular] + propanoate [cytosol]
   Genes: SLC16A8 or SLC16A6 or SLC16A7 or SLC16A3 or SLC16A1 or SLC16A4 or SLC16A5
   Evidence: PMID 12739169

351. MAR06004
   acetoacetate [extracellular] + L-lactate [cytosol] <-> acetoacetate [cytosol] + L-lactate [extracellular]
   Genes: SLC16A8 or SLC16A6 or SLC16A7 or SLC16A3 or SLC16A1 or SLC16A4 or SLC16A5
   Evidence: PMID 12739169

352. MAR06025
   acetoacetate [extracellular] + AKG [cytosol] <-> acetoacetate [cytosol] + AKG [extracellular]
   Genes: SLC16A8 or SLC16A6 or SLC16A7 or SLC16A3 or SLC16A1 or SLC16A4 or SLC16A5
   Evidence: PMID 12739169

353. MAR06046
   acetoacetate [cytosol] + butyrate [extracellular] <-> acetoacetate [extracellular] + butyrate [cytosol]
   Genes: SLC16A8 or SLC16A6 or SLC16A7 or SLC16A3 or SLC16A1 or SLC16A4 or SLC16A5
   Evidence: PMID 12739169

354. MAR00155
   butyrate [extracellular] <-> butyrate [cytosol]
   Genes: SLC27A6 or FABP3 or SLC27A1 or CD36 or SLC27A3 or FABP2 or FABP1 or FABP7 or FABP5 or SLC27A4 or FABP6 or FABP4 or FABP12 or FABP9

355. MAR06019
   butyrate [cytosol] + pyruvate [extracellular] <-> butyrate [extracellular] + pyruvate [cytosol]
   Genes: SLC16A8 or SLC16A6 or SLC16A7 or SLC16A3 or SLC16A1 or SLC16A4 or SLC16A5
   Evidence: PMID 12739169

356. MAR06027
   AKG [cytosol] + butyrate [extracellular] <-> AKG [extracellular] + butyrate [cytosol]
   Genes: SLC16A8 or SLC16A6 or SLC16A7 or SLC16A3 or SLC16A1 or SLC16A4 or SLC16A5
   Evidence: PMID 12739169

357. MAR06023
   AKG [cytosol] + formate [extracellular] <-> AKG [extracellular] + formate [cytosol]
   Genes: SLC16A8 or SLC16A6 or SLC16A7 or SLC16A3 or SLC16A1 or SLC16A4 or SLC16A5
   Evidence: PMID 12739169

358. MAR06024
   AKG [cytosol] + propanoate [extracellular] <-> AKG [extracellular] + propanoate [cytosol]
   Genes: SLC16A8 or SLC16A6 or SLC16A7 or SLC16A3 or SLC16A1 or SLC16A4 or SLC16A5
   Evidence: PMID 12739169

359. MAR06026
   AKG [cytosol] + L-lactate [extracellular] <-> AKG [extracellular] + L-lactate [cytosol]
   Genes: SLC16A8 or SLC16A6 or SLC16A7 or SLC16A3 or SLC16A1 or SLC16A4 or SLC16A5
   Evidence: PMID 12739169

360. MAR06028
   AKG [cytosol] + retinoate [extracellular] <-> AKG [extracellular] + retinoate [cytosol]
   Genes: SLC16A8 or SLC16A6 or SLC16A7 or SLC16A3 or SLC16A1 or SLC16A4 or SLC16A5
   Evidence: PMID 12739169

361. Transport of Kynurenic Acid (MAR09576)
   AKG [cytosol] + 4-hydroxy-2-quinolinecarboxylic acid [extracellular] <-> 4-hydroxy-2-quinolinecarboxylic acid [cytosol] + AKG [extracellular]
   Genes: SLC22A8 or SLC22A6

362. Transport of Kynurenic Acid (MAR09589)
   4-hydroxy-2-quinolinecarboxylic acid [extracellular] <-> 4-hydroxy-2-quinolinecarboxylic acid [cytosol]

363. Transport of 2-Oxoadipate by Alpha-Ketoglutarate Antiport (MAR09967), EC 3.1.1.4
   2-oxoadipate [cytosol] + AKG [extracellular] <-> AKG [cytosol] + 2-oxoadipate [extracellular]

364. MAR09623
   AKG [cytosol] + dehydroepiandrosterone sulfate [extracellular] -> AKG [extracellular] + dehydroepiandrosterone sulfate [cytosol]
   Genes: SLC22A7 or SLC22A11

365. Transport of Homovanillate by Oat3 (MAR11223)
   AKG [extracellular] + homovanillate [cytosol] <-> AKG [cytosol] + homovanillate [extracellular]
   Genes: SLC22A8
   Evidence: PMID 11967025, 12679720, 21865262

366. MAR09624
   AKG [cytosol] + estrone 3-sulfate [extracellular] -> AKG [extracellular] + estrone 3-sulfate [cytosol]
   Genes: SLC22A7 or SLC22A11

367. Transport of 3-Hydroxy-Glutarate, Extracellular, Antiport (MAR11518)
   AKG [extracellular] + 3-Hydroxy-Glutarate [cytosol] <-> AKG [cytosol] + 3-Hydroxy-Glutarate [extracellular]
   Genes: SLC22A8

368. MAR08022
   AKG [cytosol] + L-2-aminoadipate [mitochondria] <-> AKG [mitochondria] + L-2-aminoadipate [cytosol]
   Genes: SLC25A21

369. MAR04237
   2-oxoadipate [cytosol] + AKG [mitochondria] <-> 2-oxoadipate [mitochondria] + AKG [cytosol]
   Genes: SLC25A21
   Evidence: PMID 14598172

370. MAR04851
   AKG [cytosol] + succinate [mitochondria] <-> AKG [mitochondria] + succinate [cytosol]
   Genes: SLC25A10
   Evidence: PMID 14598172, 17173541, 18406340, 10585886, 4424886, 4441366, 5099217, 8329439

371. MAR04852
   AKG [cytosol] + malate [mitochondria] <-> AKG [mitochondria] + malate [cytosol]
   Genes: SLC25A11
   Evidence: PMID 14598172, 17173541, 18406340, 10585886, 4424886, 4441366, 5099217, 8329439

372. MAR06286
   AKG [mitochondria] + citrate [cytosol] + H+ [cytosol] -> AKG [cytosol] + citrate [mitochondria] + H+ [mitochondria]
   Genes: SLC25A1
   Evidence: PMID 14598172

373. MAR06330
   AKG [cytosol] + Pi [mitochondria] -> AKG [mitochondria] + Pi [cytosol]
   Genes: SLC25A10
   Evidence: PMID 14598172, 10585886, 4424886, 4441366, 5099217, 8329439

374. MAR06289
   AKG [mitochondria] + H+ [cytosol] + isocitrate [cytosol] -> AKG [cytosol] + H+ [mitochondria] + isocitrate [mitochondria]
   Genes: SLC25A1
   Evidence: PMID 14598172

375. MAR00713
   AKG [cytosol] + isocitrate [peroxisome] -> AKG [peroxisome] + isocitrate [cytosol]
   Genes: HIF1A
   Evidence: PMID 16919238, 14598172, 18406340, 8132483, 16919238, 17173541

376. MAR07797
   AKG [cytosol] <-> AKG [peroxisome]

377. MAR04972
   citrate [cytosol] + isocitrate [mitochondria] <-> citrate [mitochondria] + isocitrate [cytosol]
   Genes: SLC25A1
   Evidence: PMID 14598172

378. MAR04964
   citrate [mitochondria] + H+ [mitochondria] + malate [cytosol] -> citrate [cytosol] + H+ [cytosol] + malate [mitochondria]
   Genes: SLC25A1
   Evidence: PMID 14598172, 18406340, 8132483, 16919238, 17173541

379. MAR04971
   citrate [mitochondria] + PEP [cytosol] <-> citrate [cytosol] + PEP [mitochondria]
   Genes: SLC25A1
   Evidence: PMID 14598172

380. MAR06276
   cis-aconitate [cytosol] + citrate [mitochondria] <-> cis-aconitate [mitochondria] + citrate [cytosol]
   Genes: SLC25A1
   Evidence: PMID 14598172

381. MAR06277
   cis-aconitate [cytosol] + isocitrate [mitochondria] <-> cis-aconitate [mitochondria] + isocitrate [cytosol]
   Genes: SLC25A1
   Evidence: PMID 14598172

382. MAR06298
   cis-aconitate [mitochondria] + PEP [cytosol] <-> cis-aconitate [cytosol] + PEP [mitochondria]
   Genes: SLC25A1
   Evidence: PMID 14598172

383. MAR06293
   AKG [mitochondria] + cis-aconitate [cytosol] + H+ [cytosol] -> AKG [cytosol] + cis-aconitate [mitochondria] + H+ [mitochondria]
   Genes: SLC25A1
   Evidence: PMID 14598172

384. Mitochondrial Carrier (Mc) Tcdb:2.A.29.7.2 (MAR02303)
   AKG [cytosol] + isocitrate [mitochondria] <-> AKG [mitochondria] + isocitrate [cytosol]
   Genes: SLC25A1
   Evidence: PMID 14598172, 16919238, 17173541, 18406340, 8132483

385. Mitochondrial Carrier (Mc) Tcdb:2.A.29.7.2 (MAR02405)
   AKG [cytosol] + citrate [mitochondria] <-> AKG [mitochondria] + citrate [cytosol]
   Genes: SLC25A1
   Evidence: PMID 14598172, 16919238, 17173541, 18406340, 8132483

386. Mitochondrial Carrier (Mc) Tcdb:2.A.29.7.2 (MAR02416)
   AKG [cytosol] + cis-aconitate [mitochondria] <-> AKG [mitochondria] + cis-aconitate [cytosol]
   Genes: SLC25A1
   Evidence: PMID 14598172, 16919238, 17173541, 18406340, 8132483

387. MAR06294
   cis-aconitate [cytosol] + H+ [cytosol] + succinate [mitochondria] -> cis-aconitate [mitochondria] + H+ [mitochondria] + succinate [cytosol]
   Genes: SLC25A1
   Evidence: PMID 14598172

388. Mitochondrial Carrier (Mc) Tcdb:2.A.29.7.2 (MAR02418)
   cis-aconitate [mitochondria] + succinate [cytosol] <-> cis-aconitate [cytosol] + succinate [mitochondria]
   Genes: SLC25A1
   Evidence: PMID 14598172, 16919238, 17173541, 18406340, 8132483

389. MAR06295
   cis-aconitate [cytosol] + H+ [cytosol] + malate [mitochondria] -> cis-aconitate [mitochondria] + H+ [mitochondria] + malate [cytosol]
   Genes: SLC25A1
   Evidence: PMID 14598172

390. Mitochondrial Carrier (Mc) Tcdb:2.A.29.7.2 (MAR02420)
   cis-aconitate [mitochondria] + malate [cytosol] <-> cis-aconitate [cytosol] + malate [mitochondria]
   Genes: SLC25A1
   Evidence: PMID 14598172, 16919238, 17173541, 18406340, 8132483

391. MAR06296
   cis-aconitate [cytosol] + H+ [cytosol] + oxalate [mitochondria] -> cis-aconitate [mitochondria] + H+ [mitochondria] + oxalate [cytosol]
   Genes: SLC25A1
   Evidence: PMID 14598172

392. Mitochondrial Carrier (Mc) Tcdb:2.A.29.7.2 (MAR02422)
   cis-aconitate [mitochondria] + oxalate [cytosol] <-> cis-aconitate [cytosol] + oxalate [mitochondria]
   Genes: SLC25A1
   Evidence: PMID 14598172, 16919238, 17173541, 18406340, 8132483

393. Transport of Cis-Aconitate, Extracellular (MAR09928)
   cis-aconitate [cytosol] + 3 Na+ [cytosol] <-> 3 Na+ [extracellular] + cis-aconitate [extracellular]

394. MAR06288
   citrate [cytosol] + H+ [cytosol] + oxalate [mitochondria] -> citrate [mitochondria] + H+ [mitochondria] + oxalate [cytosol]
   Genes: SLC25A1
   Evidence: PMID 14598172

395. MAR04957
   citrate [mitochondria] -> citrate [cytosol]

396. MAR06287
   citrate [cytosol] + H+ [cytosol] + succinate [mitochondria] -> citrate [mitochondria] + H+ [mitochondria] + succinate [cytosol]
   Genes: SLC25A1
   Evidence: PMID 14598172

397. Citrate Transport, Mitochondrial (MAR00125), EC 4.2.1.56
   citrate [cytosol] + malate [mitochondria] <-> citrate [mitochondria] + malate [cytosol]
   Genes: SLC25A1
   Evidence: PMID 14598172

398. Mitochondrial Carrier (Mc) Tcdb:2.A.29.7.2 (MAR02220)
   citrate [cytosol] + succinate [mitochondria] <-> citrate [mitochondria] + succinate [cytosol]
   Genes: SLC25A1
   Evidence: PMID 14598172, 16919238, 17173541, 18406340, 8132483

399. Mitochondrial Carrier (Mc) Tcdb:2.A.29.7.2 (MAR02406)
   citrate [mitochondria] + oxalate [cytosol] <-> citrate [cytosol] + oxalate [mitochondria]
   Genes: SLC25A1
   Evidence: PMID 14598172, 16919238, 17173541, 18406340, 8132483

400. MAR06292
   H+ [cytosol] + isocitrate [cytosol] + oxalate [mitochondria] -> H+ [mitochondria] + isocitrate [mitochondria] + oxalate [cytosol]
   Genes: SLC25A1
   Evidence: PMID 14598172

401. MAR06297
   isocitrate [mitochondria] + PEP [cytosol] <-> isocitrate [cytosol] + PEP [mitochondria]
   Genes: SLC25A1
   Evidence: PMID 14598172

402. MAR06290
   H+ [cytosol] + isocitrate [cytosol] + succinate [mitochondria] -> H+ [mitochondria] + isocitrate [mitochondria] + succinate [cytosol]
   Genes: SLC25A1
   Evidence: PMID 14598172

403. Mitochondrial Carrier (Mc) Tcdb:2.A.29.7.2 (MAR02216)
   isocitrate [mitochondria] + malate [cytosol] <-> isocitrate [cytosol] + malate [mitochondria]
   Genes: SLC25A1
   Evidence: PMID 14598172, 16919238, 17173541, 18406340, 8132483

404. MAR06291
   H+ [cytosol] + isocitrate [cytosol] + malate [mitochondria] -> H+ [mitochondria] + isocitrate [mitochondria] + malate [cytosol]
   Genes: SLC25A1
   Evidence: PMID 14598172

405. Mitochondrial Carrier (Mc) Tcdb:2.A.29.7.2 (MAR02413)
   isocitrate [mitochondria] + succinate [cytosol] <-> isocitrate [cytosol] + succinate [mitochondria]
   Genes: SLC25A1
   Evidence: PMID 14598172, 16919238, 17173541, 18406340, 8132483

406. MAR06986
   isocitrate [cytosol] <-> isocitrate [peroxisome]

407. Mitochondrial Carrier (Mc) Tcdb:2.A.29.7.2 (MAR02414)
   isocitrate [mitochondria] + oxalate [cytosol] <-> isocitrate [cytosol] + oxalate [mitochondria]
   Genes: SLC25A1
   Evidence: PMID 14598172, 16919238, 17173541, 18406340, 8132483

408. Transport of Isocitrate (MAR09831)
   isocitrate [extracellular] <-> isocitrate [cytosol]

409. MAR04854
   fumarate [cytosol] + succinate [mitochondria] <-> fumarate [mitochondria] + succinate [cytosol]
   Genes: SLC25A10
   Evidence: PMID 14598172, 17173541, 18406340, 10585886, 4424886, 4441366, 5099217, 8329439

410. MAR04855
   fumarate [cytosol] + malate [mitochondria] <-> fumarate [mitochondria] + malate [cytosol]
   Genes: SLC25A11
   Evidence: PMID 14598172, 17173541, 18406340, 10585886, 4424886, 4441366, 5099217, 8329439

411. MAR06521
   fumarate [cytosol] + thiosulfate [mitochondria] <-> fumarate [mitochondria] + thiosulfate [cytosol]
   Genes: SLC25A10

412. MAR08741
   fumarate [cytosol] + sulfite [mitochondria] <-> fumarate [mitochondria] + sulfite [cytosol]
   Genes: SLC25A10

413. MAR08742
   fumarate [cytosol] + sulfate [mitochondria] <-> fumarate [mitochondria] + sulfate [cytosol]
   Genes: SLC25A10

414. MAR01913
   2 ATP [cytosol] + 2 H2O [cytosol] + sulfate [cytosol] -> 2 ADP [cytosol] + 2 H+ [cytosol] + 2 Pi [cytosol] + sulfate [extracellular]
   Evidence: PMID 15297262

415. MAR01914
   HCO3- [cytosol] + sulfate [extracellular] -> HCO3- [extracellular] + sulfate [cytosol]
   Genes: SLC26A3 or SLC26A8 or SLC26A1 or SLC26A7 or SLC26A2 or SLC26A9 or SLC26A11
   Evidence: PMID 12759755

416. Transport of Deoxycholate, Antiport with Bicarbonate (MAR10015)
   3alpha,12alpha-dihydroxy-5beta-cholanate [cytosol] + HCO3- [extracellular] <-> HCO3- [cytosol] + 3alpha,12alpha-dihydroxy-5beta-cholanate [extracellular]
   Evidence: PMID 9334206

417. MAR04946
   2 HCO3- [cytosol] + sulfate [extracellular] -> 2 HCO3- [extracellular] + sulfate [cytosol]
   Genes: SLC26A3 or SLC26A8 or SLC26A1 or SLC26A7 or SLC26A2 or SLC26A9 or SLC26A11
   Evidence: PMID 12759755

418. Transport of Taurodeoxycholate, Antiport with Bicarbonate (MAR10021)
   HCO3- [extracellular] + taurodeoxycholate [cytosol] <-> HCO3- [cytosol] + taurodeoxycholate [extracellular]
   Evidence: PMID 9334206

419. MAR05432
   HCO3- [cytosol] + Na+ [cytosol] -> HCO3- [extracellular] + Na+ [extracellular]
   Genes: SLC4A7

420. Transport of 5Beta-Cholestane-3Alpha, 7Alpha, 12Alpha, 24S, 25-Pentol, Atiport with Bicarbonate (MAR10156)
   HCO3- [extracellular] + 5beta-cholestane-3alpha,7alpha,12alpha,24s,25-pentol [cytosol] <-> HCO3- [cytosol] + 5beta-cholestane-3alpha,7alpha,12alpha,24s,25-pentol [extracellular]
   Evidence: PMID 9334206

421. MAR05448
   HCO3- [cytosol] + 2 Na+ [cytosol] -> HCO3- [extracellular] + 2 Na+ [extracellular]
   Genes: SLC4A4 or SLC4A5
   Evidence: PMID 14722772

422. Malonate Transport, Antiport with Bicarbonate (MAR10362)
   HCO3- [extracellular] + malonate [cytosol] <-> HCO3- [cytosol] + malonate [extracellular]
   Evidence: PMID 3627105

423. MAR06096
   HCO3- [cytosol] + thyroxine [extracellular] -> HCO3- [extracellular] + thyroxine [cytosol]
   Genes: SLCO1A2 or SLCO4A1 or SLCO1B1 or SLCO1C1

424. 12-Dehydrocholic acid transport via bicarbonate countertransport (MAR12143)
   HCO3- [cytosol] + 12-Dehydrocholic acid; 12-Oxodeoxycholic acid; 12oxo-3alpha,7alpha-Dihydroxy-5beta-cholan-24-oic acid [extracellular] <-> HCO3- [extracellular] + 12-Dehydrocholic acid; 12-Oxodeoxycholic acid; 12oxo-3alpha,7alpha-Dihydroxy-5beta-cholan-24-oic acid [cytosol]
   Genes: SLCO1B3 or SLCO1B1 or SLC51A or SLC51B
   Evidence: PMID 25210150, 26579438

425. 12-Dehydrocholic acid ABC bile acid transporter (MAR12142)
   ATP [cytosol] + H2O [cytosol] + 12-Dehydrocholic acid; 12-Oxodeoxycholic acid; 12oxo-3alpha,7alpha-Dihydroxy-5beta-cholan-24-oic acid [cytosol] -> ADP [cytosol] + H+ [cytosol] + Pi [cytosol] + 12-Dehydrocholic acid; 12-Oxodeoxycholic acid; 12oxo-3alpha,7alpha-Dihydroxy-5beta-cholan-24-oic acid [extracellular]
   Genes: ABCC2 or ABCB11 or ABCC3 or ABCC4
   Evidence: PMID 25210150, 26579438, 23506869

426. 12-Dehydrocholic acid transport via sodium cotransport (MAR12144)
   2 Na+ [extracellular] + 12-Dehydrocholic acid; 12-Oxodeoxycholic acid; 12oxo-3alpha,7alpha-Dihydroxy-5beta-cholan-24-oic acid [extracellular] -> 2 Na+ [cytosol] + 12-Dehydrocholic acid; 12-Oxodeoxycholic acid; 12oxo-3alpha,7alpha-Dihydroxy-5beta-cholan-24-oic acid [cytosol]
   Genes: SLC10A1 or SLC10A2
   Evidence: PMID 25210150, 26579438

427. 3-Dehydrochenodeoxycholic acid transport via bicarbonate countertransport (MAR12148)
   HCO3- [cytosol] + 3-Dehydrochenodeoxychollyc acid; 7oxo-3alpha-hydroxy-5beta-cholan-24-oic acid [extracellular] <-> HCO3- [extracellular] + 3-Dehydrochenodeoxychollyc acid; 7oxo-3alpha-hydroxy-5beta-cholan-24-oic acid [cytosol]
   Genes: SLCO1B3 or SLCO1B1 or SLC51A or SLC51B
   Evidence: PMID 25210150, 26579438

428. 3-Dehydrocholic acid  transport via bicarbonate countertransport (MAR12151)
   HCO3- [cytosol] + 3-Dehydrocholic acid; 3oxo-7alpha,12alpha-Dihydroxy-5beta-cholan-24-oic acid [extracellular] <-> HCO3- [extracellular] + 3-Dehydrocholic acid; 3oxo-7alpha,12alpha-Dihydroxy-5beta-cholan-24-oic acid [cytosol]
   Genes: SLCO1B3 or SLCO1B1 or SLC51A or SLC51B
   Evidence: PMID 25210150, 26579438

429. 3-dehydro-deoxycholic acid transport via bicarbonate countertransport (MAR12155)
   HCO3- [cytosol] + 3-dehydro-Deoxycholate [extracellular] <-> HCO3- [extracellular] + 3-dehydro-Deoxycholate [cytosol]
   Genes: SLCO1B3 or SLCO1B1 or SLC51A or SLC51B
   Evidence: PMID 25210150, 26579438

430. 3-dehydro-lithocholic acid transport via bicarbonate countertransport (MAR12159)
   HCO3- [cytosol] + 3-dehydro-Lithocholate [extracellular] <-> HCO3- [extracellular] + 3-dehydro-Lithocholate [cytosol]
   Genes: SLCO1B3 or SLCO1B1 or SLC51A or SLC51B
   Evidence: PMID 25210150, 26579438

431. 7-Dehydrochenodeoxycholic acid transport via bicarbonate countertransport (MAR12162)
   HCO3- [cytosol] + 7-Dehydrochenodeoxycholic acid; 7oxo-3alpha-hydroxy-5beta-cholan-24-oic acid [extracellular] <-> HCO3- [extracellular] + 7-Dehydrochenodeoxycholic acid; 7oxo-3alpha-hydroxy-5beta-cholan-24-oic acid [cytosol]
   Genes: SLCO1B3 or SLCO1B1 or SLC51A or SLC51B
   Evidence: PMID 25210150, 26579438

432. 7-Dehydrocholic acid transport via bicarbonate countertransport (MAR12165)
   HCO3- [cytosol] + 7-Dehydrocholic acid; 7-Oxodeoxycholic acid; 7oxo-3alpha,12alpha-Dihydroxy-5beta-cholan-24-oic acid [extracellular] <-> HCO3- [extracellular] + 7-Dehydrocholic acid; 7-Oxodeoxycholic acid; 7oxo-3alpha,12alpha-Dihydroxy-5beta-cholan-24-oic acid [cytosol]
   Genes: SLCO1B3 or SLCO1B1 or SLC51A or SLC51B
   Evidence: PMID 25210150, 26579438

433. Cholic acid 3-sulfate transport via bicarbonate countertransport (MAR12172)
   HCO3- [cytosol] + Cholic acid 3-sulfate [extracellular] <-> HCO3- [extracellular] + Cholic acid 3-sulfate [cytosol]
   Genes: SLCO1B3 or SLCO1B1
   Evidence: PMID 19131563

434. Chenodeoxycholic acid 3-sulfate transport via bicarbonate countertransport (MAR12182)
   HCO3- [cytosol] + sulfochenodeoxycholate [extracellular] <-> HCO3- [extracellular] + sulfochenodeoxycholate [cytosol]
   Genes: SLCO1B3 or SLCO1B1
   Evidence: PMID 19131563

435. Coprostanol transport via bicarbonate countertransport (MAR12185)
   HCO3- [cytosol] + Coprostanol [extracellular] <-> HCO3- [extracellular] + Coprostanol [cytosol]
   Genes: SLCO1B3 or SLCO1B1 or SLC51A or SLC51B
   Evidence: PMID 25210150, 26579438

436. Deoxycholic acid 3-sulfate transport via bicarbonate countertransport (MAR12196)
   HCO3- [cytosol] + Deoxycholic acid 3-sulfate [extracellular] <-> HCO3- [extracellular] + Deoxycholic acid 3-sulfate [cytosol]
   Genes: SLCO1B3 or SLCO1B1
   Evidence: PMID 19131563

437. Glycocholic acid 3-sulfate transport via bicarbonate countertransport (MAR12235)
   HCO3- [cytosol] + Glycocholic acid 3-sulfate [extracellular] <-> HCO3- [extracellular] + Glycocholic acid 3-sulfate [cytosol]
   Genes: SLCO1B3 or SLCO1B1
   Evidence: PMID 19131563

438. Glycochenodeoxycholic acid 3-sulfate via bicarbonate countertransport (MAR12238)
   HCO3- [cytosol] + Glycochenodeoxycholic acid 3-sulfate [extracellular] <-> HCO3- [extracellular] + Glycochenodeoxycholic acid 3-sulfate [cytosol]
   Genes: SLCO1B3 or SLCO1B1
   Evidence: PMID 19131563

439. Glycodeoxycholic acid 3-sulfate via bicarbonate countertransport (MAR12241)
   HCO3- [cytosol] + Glycodeoxycholic acid 3-sulfate [extracellular] <-> HCO3- [extracellular] + Glycodeoxycholic acid 3-sulfate [cytosol]
   Genes: SLCO1B3 or SLCO1B1
   Evidence: PMID 19131563

440. Glycoursodeoxycholic acid 3-sulfate via bicarbonate countertransport (MAR12244)
   HCO3- [cytosol] + Glycoursodeoxycholic acid 3-sulfate [extracellular] <-> HCO3- [extracellular] + Glycoursodeoxycholic acid 3-sulfate [cytosol]
   Genes: SLCO1B3 or SLCO1B1
   Evidence: PMID 19131563

441. hyocholic acid transport via bicarbonate countertransport (MAR12263)
   HCO3- [cytosol] + Hyocholic acid; gamma-Muricholate [extracellular] <-> HCO3- [extracellular] + Hyocholic acid; gamma-Muricholate [cytosol]
   Genes: SLCO1B3 or SLCO1B1 or SLC51A or SLC51B
   Evidence: PMID 25210150, 26579438

442. Isochenodeoxycholic acid transport via bicarbonate countertransport (MAR12267)
   HCO3- [cytosol] + Isochenodeoxycholic acid; 3beta,7alpha-Dihydroxy-5beta-cholanic acid [extracellular] <-> HCO3- [extracellular] + Isochenodeoxycholic acid; 3beta,7alpha-Dihydroxy-5beta-cholanic acid [cytosol]
   Genes: SLCO1B3 or SLCO1B1 or SLC51A or SLC51B
   Evidence: PMID 25210150, 26579438

443. Isocholic acid transport via bicarbonate countertransport (MAR12270)
   HCO3- [cytosol] + Isochenodeoxycholic acid; 3beta,7alpha,12alpha-Trihydroxy-5beta-cholanic acid [extracellular] <-> HCO3- [extracellular] + Isochenodeoxycholic acid; 3beta,7alpha,12alpha-Trihydroxy-5beta-cholanic acid [cytosol]
   Genes: SLCO1B3 or SLCO1B1 or SLC51A or SLC51B
   Evidence: PMID 25210150, 26579438

444. Lithocholic acid 3-sulfate transport via bicarbonate countertransport (MAR12281)
   HCO3- [cytosol] + Lithocholic acid 3-sulfate [extracellular] <-> HCO3- [extracellular] + Lithocholic acid 3-sulfate [cytosol]
   Genes: SLCO1B3 or SLCO1B1
   Evidence: PMID 19131563

445. Taurocholic acid 3-sulfate transport via bicarbonate countertransport (MAR12285)
   HCO3- [cytosol] + Taurocholic acid 3-sulfate [extracellular] <-> HCO3- [extracellular] + Taurocholic acid 3-sulfate [cytosol]
   Genes: SLCO1B3 or SLCO1B1
   Evidence: PMID 19131563

446. Taurochenodeoxycholic acid 3-sulfate transport via bicarbonate countertransport (MAR12288)
   HCO3- [cytosol] + Taurochenodeoxycholic acid 3-sulfate [extracellular] <-> HCO3- [extracellular] + Taurochenodeoxycholic acid 3-sulfate [cytosol]
   Genes: SLCO1B3 or SLCO1B1
   Evidence: PMID 19131563

447. Taurodeoxycholic acid 3-sulfate transport via bicarbonate countertransport (MAR12292)
   HCO3- [cytosol] + Taurodeoxycholic acid 3-sulfate [extracellular] <-> HCO3- [extracellular] + Taurodeoxycholic acid 3-sulfate [cytosol]
   Genes: SLCO1B3 or SLCO1B1
   Evidence: PMID 19131563

448. taurohyocholic acid transport via bicarbonate countertransport (MAR12295)
   HCO3- [cytosol] + Taurohyocholic acid; N-(3alpha,6alpha,7alpha-Trihydroxy-5beta-cholan-24-oyl)taurine [extracellular] <-> HCO3- [extracellular] + Taurohyocholic acid; N-(3alpha,6alpha,7alpha-Trihydroxy-5beta-cholan-24-oyl)taurine [cytosol]
   Genes: SLCO1B3 or SLCO1B1 or SLC51A or SLC51B
   Evidence: PMID 25210150, 26579438

449. Tauroursodeoxycholic acid 3-sulfate transport via bicarbonate countertransport (MAR12298)
   HCO3- [cytosol] + Tauroursodeoxycholic acid 3-sulfate [extracellular] <-> HCO3- [extracellular] + Tauroursodeoxycholic acid 3-sulfate [cytosol]
   Genes: SLCO1B3 or SLCO1B1
   Evidence: PMID 19131563

450. Ursocholic acid transport via bicarbonate countertransport (MAR12301)
   HCO3- [cytosol] + Ursocholic acid; 3alpha,7beta,12alpha-Trihydroxy-5beta-cholan-24-oic acid; 3alpha,7beta,12alpha-Trihydroxy-5beta-cholanic acid; 7beta-Hydroxyisocholic acid; 7-Epicholic acid [extracellular] <-> HCO3- [extracellular] + Ursocholic acid; 3alpha,7beta,12alpha-Trihydroxy-5beta-cholan-24-oic acid; 3alpha,7beta,12alpha-Trihydroxy-5beta-cholanic acid; 7beta-Hydroxyisocholic acid; 7-Epicholic acid [cytosol]
   Genes: SLCO1B3 or SLCO1B1 or SLC51A or SLC51B
   Evidence: PMID 25210150, 26579438

451. Ursodeoxycholic acid 3-sulfate transport via bicarbonate countertransport (MAR12304)
   HCO3- [cytosol] + Ursodeoxycholic acid 3-sulfate [extracellular] <-> HCO3- [extracellular] + Ursodeoxycholic acid 3-sulfate [cytosol]
   Genes: SLCO1B3 or SLCO1B1
   Evidence: PMID 19131563

452. Ursodeoxycholic acid transport via bicarbonate countertransport (MAR12306)
   HCO3- [cytosol] + ursodeoxycholate [extracellular] <-> HCO3- [extracellular] + ursodeoxycholate [cytosol]
   Genes: SLCO1B3 or SLCO1B1 or SLC51A or SLC51B
   Evidence: PMID 25210150, 26579438

453. Transport of Bile Acid, Ursodeoxycholate, Active Transport (MAR10453)
   ATP [cytosol] + H2O [cytosol] + ursodeoxycholate [cytosol] -> ADP [cytosol] + H+ [cytosol] + Pi [cytosol] + ursodeoxycholate [extracellular]
   Genes: ABCC2 or ABCB11 or ABCC3 or ABCC4
   Evidence: PMID 19498215

454. Ursodeoxycholic acid transport via sodium cotransport (MAR12307)
   2 Na+ [extracellular] + ursodeoxycholate [extracellular] -> 2 Na+ [cytosol] + ursodeoxycholate [cytosol]
   Genes: SLC10A1 or SLC10A2
   Evidence: PMID 25210150, 26579438

455. Ursodeoxycholic acid 3-sulfate ABC bile acid transporter (MAR12303)
   ATP [cytosol] + H2O [cytosol] + Ursodeoxycholic acid 3-sulfate [cytosol] -> ADP [cytosol] + H+ [cytosol] + Pi [cytosol] + Ursodeoxycholic acid 3-sulfate [extracellular]
   Genes: ABCC2 or ABCC3 or ABCG2 or ABCC4
   Evidence: PMID 19131563, 25210150

456. Ursocholic acid ABC bile acid transporter (MAR12300)
   ATP [cytosol] + H2O [cytosol] + Ursocholic acid; 3alpha,7beta,12alpha-Trihydroxy-5beta-cholan-24-oic acid; 3alpha,7beta,12alpha-Trihydroxy-5beta-cholanic acid; 7beta-Hydroxyisocholic acid; 7-Epicholic acid [cytosol] -> ADP [cytosol] + H+ [cytosol] + Pi [cytosol] + Ursocholic acid; 3alpha,7beta,12alpha-Trihydroxy-5beta-cholan-24-oic acid; 3alpha,7beta,12alpha-Trihydroxy-5beta-cholanic acid; 7beta-Hydroxyisocholic acid; 7-Epicholic acid [extracellular]
   Genes: ABCC2 or ABCB11 or ABCC3 or ABCC4
   Evidence: PMID 25210150, 26579438, 23506869

457. Ursocholic acid transport via sodium cotransport (MAR12302)
   2 Na+ [extracellular] + Ursocholic acid; 3alpha,7beta,12alpha-Trihydroxy-5beta-cholan-24-oic acid; 3alpha,7beta,12alpha-Trihydroxy-5beta-cholanic acid; 7beta-Hydroxyisocholic acid; 7-Epicholic acid [extracellular] -> 2 Na+ [cytosol] + Ursocholic acid; 3alpha,7beta,12alpha-Trihydroxy-5beta-cholan-24-oic acid; 3alpha,7beta,12alpha-Trihydroxy-5beta-cholanic acid; 7beta-Hydroxyisocholic acid; 7-Epicholic acid [cytosol]
   Genes: SLC10A1 or SLC10A2
   Evidence: PMID 25210150, 26579438

458. Tauroursodeoxycholic acid 3-sulfate ABC bile acid transporter (MAR12297)
   ATP [cytosol] + H2O [cytosol] + Tauroursodeoxycholic acid 3-sulfate [cytosol] -> ADP [cytosol] + H+ [cytosol] + Pi [cytosol] + Tauroursodeoxycholic acid 3-sulfate [extracellular]
   Genes: ABCC2 or ABCC3 or ABCG2 or ABCC4
   Evidence: PMID 19131563, 25210150

459. taurohyocholic acid ABC bile acid transporter (MAR12294)
   ATP [cytosol] + H2O [cytosol] + Taurohyocholic acid; N-(3alpha,6alpha,7alpha-Trihydroxy-5beta-cholan-24-oyl)taurine [cytosol] -> ADP [cytosol] + H+ [cytosol] + Pi [cytosol] + Taurohyocholic acid; N-(3alpha,6alpha,7alpha-Trihydroxy-5beta-cholan-24-oyl)taurine [extracellular]
   Genes: ABCC2 or ABCB11 or ABCC3
   Evidence: PMID 25210150, 26579438

460. taurohyocholic acid transport via sodium cotransport (MAR12296)
   2 Na+ [extracellular] + Taurohyocholic acid; N-(3alpha,6alpha,7alpha-Trihydroxy-5beta-cholan-24-oyl)taurine [extracellular] -> 2 Na+ [cytosol] + Taurohyocholic acid; N-(3alpha,6alpha,7alpha-Trihydroxy-5beta-cholan-24-oyl)taurine [cytosol]
   Genes: SLC10A1 or SLC10A2
   Evidence: PMID 25210150, 26579438